# Cardiolipin Biosynthesis CL(10:0/i-18:0/19:0/a-25:0) (PW183777)

Organism: Homo sapiens
Category: Metabolic

## Summary
Cardiolipin (CL) is an important component of the inner mitochondrial membrane where it constitutes about 20% of the total lipid composition. It is essential for the optimal function of numerous enzymes that are involved in mitochondrial energy metabolism (Wikipedia). Cardiolipin biosynthesis occurs mainly in the mitochondria, but there also exists an alternative synthesis route for CDP-diacylglycerol that takes place in the endoplasmic reticulum. This second route may supplement this pathway. All membrane-localized enzymes are coloured dark green in the image. First, dihydroxyacetone phosphate (or glycerone phosphate) from glycolysis is used by the cytosolic enzyme glycerol-3-phosphate dehydrogenase [NAD(+)] to synthesize sn-glycerol 3-phosphate. Second, the mitochondrial outer membrane enzyme glycerol-3-phosphate acyltransferase esterifies an acyl-group to the sn-1 position of sn-glycerol 3-phosphate to form 1-acyl-sn-glycerol 3-phosphate (lysophosphatidic acid or LPA). Third, the enzyme 1-acyl-sn-glycerol-3-phosphate acyltransferase converts LPA into phosphatidic acid (PA or 1,2-diacyl-sn-glycerol 3-phosphate) by esterifying an acyl-group to the sn-2 position of the glycerol backbone. PA is then transferred to the inner mitochondrial membrane to continue cardiolipin synthesis. Fourth, magnesium-dependent phosphatidate cytidylyltransferase catalyzes the conversion of PA into CDP-diacylglycerol. Fifth, CDP-diacylglycerol--glycerol-3-phosphate 3-phosphatidyltransferase synthesizes phosphatidylglycerophosphate (PGP). Sixth, phosphatidylglycerophosphatase and protein-tyrosine phosphatase dephosphorylates PGP to form phosphatidylglycerol (PG). Last, cardiolipin synthase catalyzes the synthesis of cardiolipin by transferring a phosphatidyl group from a second CDP-diacylglycerol to PG. It requires a divalent metal cation cofactor.

## References
PMID 16678169, PMID 21173190, PMID 22409430, PMID 18238778, PMID 16460752